SRR9206030.asm1 (Gibbons-Lab/2021_microbiome_course_data): Lipids
Organism: an organism or community that the file does not name
9 reactions and 8 genes.
The model file names no subsystems; reactions are grouped by the subsystem or pathway that their identifiers have in BiGG, VMH, KEGG or MetaCyc, so a group may be only a fragment of its pathway.

1. Acetyl CoA C acyltransferase  decanoyl CoA, EC 2.3.1.16
   Acetyl-CoA + Decanoyl CoA <=> 3-Oxododecanoyl-CoA + CoA  (cytosol)

2. Acetyl CoA C acyltransferase  dodecanoyl CoA
   Acetyl-CoA + Dodecanoyl CoA n C120CoA <=> 3-Oxotetradecanoyl-CoA + CoA  (cytosol)

3. Acyl CoA dehydrogenase  decanoyl CoA, EC 1.3.99.3
   Decanoyl CoA + NAD+ <=> Trans-Dec-2-enoyl-CoA + H+ + NADH  (cytosol)
   Genes: k141_79_15

4. Acyl CoA dehydrogenase  dodecanoyl CoA
   Dodecanoyl CoA n C120CoA + NAD+ <=> H+ + NADH + Trans Dodec 2 enoyl CoA  (cytosol)
   Genes: k141_79_15

5. 3 hydroxyacyl CoA dehydratase  3 hydroxydodecanoyl CoA, EC 4.2.1.17, 4.2.1.74
   (S)-3-Hydroxydodecanoyl-CoA <=> H2O + Trans Dodec 2 enoyl CoA  (cytosol)
   Genes: k141_19_23

6. Acyl-CoA dehydrogenase (hexadecanoyl-CoA)
   NAD+ + Palmitoyl-CoA (n-C16:0CoA) <=> H+ + Trans-Hexadec-2-enoyl-CoA + NADH  (cytosol)
   Genes: k141_79_15

7. 3 hydroxyacyl CoA dehydrogenase  acetoacetyl CoA, EC 1.1.1.35
   Acetoacetyl-CoA + H+ + NADH <=> S 3 Hydroxybutyryl CoA + NAD+  (cytosol)

8. 3 hydroxyacyl CoA dehydratase  3 hydroxybutanoyl CoA, EC 4.2.1.150, 4.2.1.17, 4.2.1.55
   S 3 Hydroxybutyryl CoA <=> Crotonoyl-CoA + H2O  (cytosol)
   Genes: k141_19_23

9. B-ketoacyl synthetase (n-C14:0), EC 2.3.1.41
   Acetyl-CoA + 17 H+ + 6 Malonyl CoA + 12 NADPH => 6 CO2 + 7 CoA + 5 H2O + 12 NADP+ + Tetradecanoate (n-C14:0)  (cytosol)
   Genes: (k141_120_47 and k141_17_6 and k141_70_267 and k141_73_17) or (k141_120_47 and k141_17_6 and k141_73_17 and k141_74_7 and k141_84_4)